Path2Models BMID000000142587: Starch and sucrose metabolism
Organism: Francisella cf. novicida (strain 3523)
16 reactions and 18 genes.
The model assigns no subsystems; reactions are grouped by the KEGG pathway of their KEGG reaction, so a group may be only a fragment of its pathway. Arrows are two-way because the pipeline did not curate directions.

reaction | equation | compartment | EC | gene rule | PMID
alpha-D-Glucose 6-phosphate ketol-isomerase | beta-D-fructofuranose 6-phosphate(2-) ⇌ alpha-D-glucose 6-phosphate(2-) | intracellular | 5.3.1.9 | FN3523_0612 | -
alpha-D-Glucose 1-phosphate 1,6-phosphomutase | alpha-D-glucose 6-phosphate(2-) ⇌ alpha-D-glucose 1-phosphate(2-) | intracellular | 5.4.2.10, 5.4.2.2, 5.4.2.5, 5.4.2.6, 5.4.2.8 | FN3523_0474 | -
UTP:alpha-D-glucose-1-phosphate uridylyltransferase | H(+) + diphosphate(3-) + UDP-D-glucose(2-) ⇌ H(+) + UTP (3-) + alpha-D-glucose 1-phosphate(2-) | intracellular | 2.7.7.9 | FN3523_0734 | -
ATP:alpha-D-glucose-1-phosphate adenylyltransferase | H(+) + ATP + alpha-D-glucose 1-phosphate(2-) ⇌ diphosphate(3-) + ADP-D-glucose | intracellular | 2.7.7.27 | FN3523_0475 | -
ADP-glucose:1,4-alpha-D-glucan 4-alpha-D-glucosyltransferase | linear maltodextrin + ADP ⇌ ADP-D-glucose + linear maltodextrin | intracellular | 2.4.1.21 | FN3523_0476 | -
1,4-alpha-D-Glucan:1,4-alpha-D-glucan 6-alpha-D-(1,4-alpha-D-glucano)-transferase | linear maltodextrin ⇌ starch | intracellular | 2.4.1.18 | FN3523_0473 | -
1,4-alpha-D-Glucan:orthophosphate alpha-D-glucosyltransferase | linear maltodextrin + alpha-D-glucose 1-phosphate(2-) ⇌ starch + phosphate | intracellular | 2.4.1.1 | FN3523_0477 | -
1,4-alpha-D-Glucan:1,4-alpha-D-glucan 4-alpha-D-glycosyltransferase | maltose ⇌ D-glucopyranose + linear maltodextrin | intracellular | 2.4.1.25 | FN3523_0478 or FN3523_0866 or FN3523_0899 | -
alpha,alpha-trehalose glucohydrolase | alpha,alpha-trehalose + H2O ⇌ 2 D-glucopyranose | intracellular | 3.2.1.28 | FN3523_1392 | -
ATP:alpha-D-glucose 6-phosphotransferase | H(+) + alpha-D-glucose 6-phosphate(2-) + ADP ⇌ ATP + alpha-D-glucose | intracellular | 2.7.1.1, 2.7.1.2 | FN3523_0421 or FN3523_0562 or FN3523_0563 or FN3523_0975 | -
sucrose alpha-glucohydrolase | sucrose + H2O ⇌ beta-D-fructofuranose + alpha-D-glucose | intracellular | 3.2.1.20, 3.2.1.21, 3.2.1.22, 3.2.1.26, 3.2.1.48 | FN3523_0866 or FN3523_0899 or FN3523_0037 | -
maltose glucohydrolase | maltose + H2O ⇌ 2 alpha-D-glucose | intracellular | 3.2.1.20 | FN3523_0866 or FN3523_0899 or FN3523_0478 | -
alpha-D-Glucose 6-phosphate phosphohydrolase | H2O + alpha-D-glucose 6-phosphate(2-) ⇌ phosphate + alpha-D-glucose | intracellular | 3.1.3.9 | FN3523_0421 or FN3523_0562 or FN3523_0563 or FN3523_0975 | -
ATP:D-fructose 6-phosphotransferase | H(+) + ADP + beta-D-fructofuranose 6-phosphate(2-) ⇌ beta-D-fructofuranose + ATP | intracellular | 2.7.1.1, 2.7.1.4 | FN3523_0596 | -
Sucrose 6-phosphate fructohydrolase | H2O + Sucrose 6-phosphate ⇌ beta-D-fructofuranose + alpha-D-glucose 6-phosphate(2-) | intracellular | 3.2.1.26, 3.2.1.- | FN3523_0037 | -
UDP-glucose:NAD+ 6-oxidoreductase | H2O + UDP-D-glucose(2-) + 2 NAD(+) ⇌ 3 H(+) + 2 NADH(2-) + UDP-alpha-D-glucuronate(3-) | intracellular | 1.1.1.22 | FN3523_1285 | -

Genes: FN3523_0612, FN3523_0474, FN3523_0421, FN3523_0562, FN3523_0563, FN3523_0975, FN3523_0734, FN3523_1285, FN3523_0596, FN3523_0037, FN3523_0866, FN3523_0899, FN3523_0475, FN3523_0473, FN3523_1392, FN3523_0478, FN3523_0477, FN3523_0476